A KEGG organism pathway
Organism: Mus musculus (house mouse) (Eukaryotes > Animals > Mammals > Rodents) (part 3 of 15)

Reaction sequence 13:
4) Enzyme N6-(dihydrolipoyl)lysine <=> Enzyme N6-(lipoyl)lysine. Reaction R07618 (Dld), as in step 6 of reaction sequence 6.
5) From the product of step 3: 3-Methylbutanoyl-CoA <=> 3-Methylcrotonyl-CoA. 3-Methylbutanoyl-CoA + FAD <=> 3-Methylcrotonyl-CoA + FADH2 (R04095, EC 1.3.8.4, 1.3.8.7). Catalysed by acyl-CoA dehydrogenase: Acadm; isovaleryl-CoA dehydrogenase: Ivd (56357).
6) 3-Methylcrotonyl-CoA <=> 3-Methylglutaconyl-CoA. ATP + 3-Methylcrotonyl-CoA + HCO3- <=> ADP + Orthophosphate + 3-Methylglutaconyl-CoA (R04138, EC 6.4.1.4). Catalysed by 3-methylcrotonyl-CoA carboxylase alpha subunit: Mccc1 (72039); 3-methylcrotonyl-CoA carboxylase beta subunit: Mccc2 (78038).
7) 3-Methylglutaconyl-CoA <=> (S)-3-Hydroxy-3-methylglutaryl-CoA. (S)-3-Hydroxy-3-methylglutaryl-CoA <=> 3-Methylglutaconyl-CoA + H2O (R02085, EC 4.2.1.18). Catalysed by methylglutaconyl-CoA hydratase: Auh (11992).
8) (S)-3-Hydroxy-3-methylglutaryl-CoA <=> Acetoacetate. (S)-3-Hydroxy-3-methylglutaryl-CoA <=> Acetyl-CoA + Acetoacetate (R01360, EC 4.1.3.4). Catalysed by hydroxymethylglutaryl-CoA lyase: Hmgcl (15356), Hmgcll1 (208982).

Reaction sequence 14:
1) 1-Phosphatidyl-D-myo-inositol <=> (GlcNAc)1 (Ino-P)1. UDP-N-acetyl-D-glucosamine + 1-Phosphatidyl-D-myo-inositol <=> UDP + G00143 (R05916, EC 2.4.1.198). Catalysed by phosphatidylinositol N-acetylglucosaminyltransferase subunit A: Piga (18700); phosphatidylinositol N-acetylglucosaminyltransferase subunit H: Pigh (110417); phosphatidylinositol N-acetylglucosaminyltransferase subunit C: Pigc (67292); phosphatidylinositol N-acetylglucosaminyltransferase subunit Q: Pigq (14755); phosphatidylinositol N-acetylglucosaminyltransferase subunit P: Pigp (56176); dolichol phosphate-mannose biosynthesis regulatory protein: Dpm2 (13481); phosphatidylinositol N-acetylglucosaminyltransferase subunit Y: Pigyl (66268).
2) (GlcNAc)1 (Ino-P)1 <=> (GlcN)1 (Ino-P)1. G00143 + H2O <=> G00144 + Acetate (R05917, EC 3.5.1.89). Catalysed by N-acetylglucosaminylphosphatidylinositol deacetylase: Pigl (327942).
3) (GlcN)1 (Ino-P)1 <=> (GlcN)1 (Ino(acyl)-P)1. G00144 + Palmitoyl-CoA <=> G00145 + CoA (R05918, EC 2.3.-.-). Catalysed by glucosaminylphosphatidylinositol acyltransferase: Pigw (70325).
4) (GlcN)1 (Ino(acyl)-P)1 <=> (GlcN)1 (Ino(acyl)-P)1 (Man)1. Dolichyl phosphate D-mannose + G00145 <=> Dolichyl phosphate + G00146 (R05919, EC 2.4.1.-). Catalysed by GPI mannosyltransferase 1 subunit M: Pigm (67556); GPI mannosyltransferase 1 subunit X: Pigx (72084).
5) (GlcN)1 (Ino(acyl)-P)1 (Man)1 <=> (GlcN)1 (Ino(acyl)-P)1 (Man)2. G00146 + Dolichyl phosphate D-mannose <=> G13128 + Dolichyl phosphate (R12350, EC 2.4.1.-). Catalysed by GPI mannosyltransferase 2: Pigv (230801).
6) (GlcN)1 (Ino(acyl)-P)1 (Man)2 <=> (GlcN)1 (Ino(acyl)-P)1 (Man)2 (EtN)1 (P)1. G13128 + Phosphatidylethanolamine <=> G00148 + 1,2-Diacyl-sn-glycerol (R12351, EC 2.7.-.-). Catalysed by GPI ethanolamine phosphate transferase 1: Pign (27392).
7) (GlcN)1 (Ino(acyl)-P)1 (Man)2 (EtN)1 (P)1 <=> (GlcN)1 (Ino(acyl)-P)1 (Man)3 (EtN)1 (P)1. Dolichyl phosphate D-mannose + G00148 <=> Dolichyl phosphate + G00149 (R05922, EC 2.4.1.-). Catalysed by GPI mannosyltransferase 3: Pigb (55981).
8) (GlcN)1 (Ino(acyl)-P)1 (Man)3 (EtN)1 (P)1 <=> (GlcN)1 (Ino(acyl)-P)1 (Man)3 (EtN)2 (P)2. Phosphatidylethanolamine + G00149 <=> 1,2-Diacyl-sn-glycerol + G13044 (R08107, EC 2.7.-.-). Catalysed by GPI ethanolamine phosphate transferase 2/3 subunit F: Pigf (18701); GPI ethanolamine phosphate transferase 3 subunit O: Pigo (56703).
9) (GlcN)1 (Ino(acyl)-P)1 (Man)3 (EtN)2 (P)2 <=> (GlcN)1 (Ino(acyl)-P)1 (Man)3 (EtN)3 (P)3. Phosphatidylethanolamine + G13044 <=> 1,2-Diacyl-sn-glycerol + G13152 (R12702, EC 2.7.-.-). Catalysed by GPI ethanolamine phosphate transferase 2/3 subunit F: Pigf; ethanolamine phosphate transferase 2 subunit G: Pigg (433931).

Reaction sequence 15:
1) Oxaloacetate <=> Phosphoenolpyruvate. GTP + Oxaloacetate <=> GDP + Phosphoenolpyruvate + CO2 (R00431, EC 4.1.1.32). Catalysed by phosphoenolpyruvate carboxykinase (GTP): Pck1 (18534), Pck2 (74551). Alternatively: ITP + Oxaloacetate <=> IDP + Phosphoenolpyruvate + CO2 (R00726, EC 4.1.1.32). Catalysed by phosphoenolpyruvate carboxykinase (GTP): Pck1, Pck2.
2) Phosphoenolpyruvate <=> 2-Phospho-D-glycerate. Reaction R00658 (Eno1, Eno2, Eno3, Eno1b, Eno4), as in step 9 of reaction sequence 8.
3) 2-Phospho-D-glycerate <=> 3-Phospho-D-glycerate. Reaction R01518 (Pgam1, Pgam2, Bpgm), as in step 8 of reaction sequence 8.
4) 3-Phospho-D-glycerate <=> 3-Phospho-D-glyceroyl phosphate. Reaction R01512 (Pgk1, Pgk2), as in step 7 of reaction sequence 8.
5) 3-Phospho-D-glyceroyl phosphate <=> D-Glyceraldehyde 3-phosphate. Reaction R01061 (Gm29667, Gapdh, Gapdhs), as in step 6 of reaction sequence 8.
6) D-Glyceraldehyde 3-phosphate <=> Glycerone phosphate. Reaction R01015 (Tpi1), as in step 5 of reaction sequence 8.
7) Glycerone phosphate + D-Glyceraldehyde 3-phosphate <=> D-Fructose 1,6-bisphosphate. Reaction R01068 (Aldoa, Aldoc, Aldob, Aldoart1, Aldoart2), as in step 4 of reaction sequence 8.
8) D-Fructose 1,6-bisphosphate <=> D-Fructose 6-phosphate. D-Fructose 1,6-bisphosphate + H2O <=> D-Fructose 6-phosphate + Orthophosphate (R00762, EC 3.1.3.11). Catalysed by fructose-1,6-bisphosphatase I: Fbp2 (14120), Fbp1 (14121).

Reaction sequence 16:
1) (GlcNAc)3 (Man)5 (Asn)1 <=> (GlcNAc)3 (Man)3 (Asn)1. G00013 + 2 H2O <=> G00014 + 2 alpha-D-Mannose (R05984, EC 3.2.1.114). Catalysed by alpha-mannosidase II: Man2a2 (140481), Man2a1 (17158).
2) (GlcNAc)3 (Man)3 (Asn)1 <=> (GlcNAc)4 (Man)3 (Asn)1. UDP-N-acetyl-D-glucosamine + G00014 <=> UDP + G00015 (R05985, EC 2.4.1.143). Catalysed by alpha-1,6-mannosyl-glycoprotein beta-1,2-N-acetylglucosaminyltransferase: Mgat2 (217664).
3) (GlcNAc)4 (Man)3 (Asn)1 <=> (GlcNAc)5 (Man)3 (Asn)1. UDP-N-acetyl-D-glucosamine + G00015 <=> UDP + G00019 (R05986, EC 2.4.1.144). Catalysed by beta-1,4-mannosyl-glycoprotein beta-1,4-N-acetylglucosaminyltransferase: Mgat3 (17309).
4) From the product of step 2: (GlcNAc)4 (Man)3 (Asn)1 <=> (GlcNAc)5 (Man)3 (Asn)1. UDP-N-acetyl-D-glucosamine + G00015 <=> UDP + G00020 (R05987, EC 2.4.1.145). Catalysed by alpha-1,3-mannosylglycoprotein beta-1,4-N-acetylglucosaminyltransferase A/B: Mgat4b (103534), Mgat4a (269181), Mgat4d (67555).
5) (GlcNAc)5 (Man)3 (Asn)1 <=> (GlcNAc)6 (Man)3 (Asn)1. UDP-N-acetyl-D-glucosamine + G00020 <=> UDP + G00021 (R05991, EC 2.4.1.155). Catalysed by alpha-1,3(6)-mannosylglycoprotein beta-1,6-N-acetyl-glucosaminyltransferase: Mgat5 (107895); mannosyl alpha-1,6-glycoprotein beta-1,6-N-acetyl-glucosaminyltransferase, isozyme B: Mgat5b (268510).
6) (GlcNAc)6 (Man)3 (Asn)1 <=> (GlcNAc)7 (Man)3 (Asn)1. UDP-N-acetyl-D-glucosamine + G00021 <=> UDP + G00022 (R05992, EC 2.4.1.201). Catalysed by alpha-1,3-mannosylglycoprotein beta-1,4-N-acetylglucosaminyltransferase C: Mgat4c (67569).
7) From the product of step 2: (GlcNAc)4 (Man)3 (Asn)1 <=> Core fucose. GDP-L-fucose + G00015 <=> GDP + Core fucose (R05988, EC 2.4.1.68). Catalysed by glycoprotein 6-alpha-L-fucosyltransferase: Fut8 (53618).
8) Core fucose <=> (Gal)2 (GlcNAc)4 (LFuc)1 (Man)3 (Asn)1. 2 UDP-D-galactose + Core fucose <=> 2 UDP + G00017 (R05989, EC 2.4.1.38). Catalysed by beta-1,4-galactosyltransferase 1: B4galt1 (14595); beta-1,4-galactosyltransferase 2: B4galt2 (53418); beta-1,4-galactosyltransferase 3: B4galt3 (57370).
9) (Gal)2 (GlcNAc)4 (LFuc)1 (Man)3 (Asn)1 <=> DS 3. 2 CMP-N-acetylneuraminate + G00017 <=> 2 CMP + DS 3 (R05990, EC 2.4.3.1). Catalysed by beta-galactoside alpha-2,6-sialyltransferase (sialyltransferase 1): St6gal1 (20440).

Reaction sequence 17:
1) AMP <=> IMP. AMP + H2O <=> IMP + Ammonia (R00181, EC 3.5.4.6). Catalysed by AMP deaminase: Ampd2 (109674), Ampd3 (11717), Ampd1 (229665).
2) IMP <=> Inosine. IMP + H2O <=> Inosine + Orthophosphate (R01126, EC 3.1.3.5). Catalysed by 5'-nucleotidase: Nt5m (103850), Nt5c1a (230718), Nt5c (50773), Nt5el (66763), Nt5c1b (70881), Nt5c2 (76952); 5'-nucleotidase: Nt5e (23959).
3) From the substrate of step 1: AMP <=> Adenosine. AMP + H2O <=> Adenosine + Orthophosphate (R00183, EC 3.1.3.5). Catalysed by 5'-nucleotidase: Nt5m, Nt5c1a, Nt5c, Nt5el, Nt5c1b, Nt5c2; 5'-nucleotidase: Nt5e.
4) Adenosine <=> Inosine. Adenosine + H2O <=> Inosine + Ammonia (R01560, EC 3.5.4.4). Catalysed by adenosine deaminase: Ada (11486); purine-nucleoside/S-methyl-5'-thioadenosine phosphorylase / adenosine deaminase: Lacc1.
5) Inosine <=> Hypoxanthine. Inosine + Orthophosphate <=> Hypoxanthine + alpha-D-Ribose 1-phosphate (R01863, EC 2.4.2.1). Catalysed by purine-nucleoside phosphorylase: Pnp (18950), Pnp2 (667034); purine-nucleoside/S-methyl-5'-thioadenosine phosphorylase / adenosine deaminase: Lacc1.
6) Hypoxanthine <=> Xanthine. Hypoxanthine + NAD+ + H2O <=> Xanthine + NADH + H+ (R01768, EC 1.17.1.4). Catalysed by xanthine dehydrogenase/oxidase: Xdh (22436). Alternatively: Hypoxanthine + Oxygen + H2O <=> Xanthine + Hydrogen peroxide (R01769, EC 1.17.3.2). Catalysed by xanthine dehydrogenase/oxidase: Xdh.
7) Xanthine <=> Urate. Xanthine + NAD+ + H2O <=> Urate + NADH + H+ (R02103, EC 1.17.1.4). Catalysed by xanthine dehydrogenase/oxidase: Xdh. Alternatively: Xanthine + H2O + Oxygen <=> Urate + Hydrogen peroxide (R02107, EC 1.17.3.2). Catalysed by xanthine dehydrogenase/oxidase: Xdh.

Reaction sequence 18:
1) ADP <=> dADP. dADP + Thioredoxin disulfide + H2O <=> Thioredoxin + ADP (R02017, EC 1.17.4.1). Catalysed by ribonucleoside-diphosphate reductase subunit M1: Rrm1 (20133); ribonucleoside-diphosphate reductase subunit M2: Rrm2 (20135), Rrm2b (382985).
2) dADP <=> dATP. ATP + dADP <=> ADP + dATP (R01137, EC 2.7.4.6). Catalysed by nucleoside-diphosphate kinase: Nme7 (171567), Nme1 (18102), Nme2 (18103), Nme6 (54369), Nme4 (56520), Nme3 (79059); adenylate/nucleoside-diphosphate kinase: Ak9 (633979).
3) New starting compound: GDP <=> dGDP. dGDP + Thioredoxin disulfide + H2O <=> GDP + Thioredoxin (R02019, EC 1.17.4.1). Catalysed by ribonucleoside-diphosphate reductase subunit M1: Rrm1; ribonucleoside-diphosphate reductase subunit M2: Rrm2, Rrm2b.
4) dGDP <=> dGTP. ATP + dGDP <=> ADP + dGTP (R01857, EC 2.7.4.6). Catalysed by nucleoside-diphosphate kinase: Nme7, Nme1, Nme2, Nme6, Nme4, Nme3; adenylate/nucleoside-diphosphate kinase: Ak9.
5) New starting compound: CDP <=> dCDP. dCDP + Thioredoxin disulfide + H2O <=> Thioredoxin + CDP (R02024, EC 1.17.4.1). Catalysed by ribonucleoside-diphosphate reductase subunit M1: Rrm1; ribonucleoside-diphosphate reductase subunit M2: Rrm2, Rrm2b.
6) dCDP <=> dCTP. ATP + dCDP <=> ADP + dCTP (R02326, EC 2.7.4.6). Catalysed by nucleoside-diphosphate kinase: Nme7, Nme1, Nme2, Nme6, Nme4, Nme3; adenylate/nucleoside-diphosphate kinase: Ak9.
7) New starting compound: UDP <=> dUDP. dUDP + Thioredoxin disulfide + H2O <=> Thioredoxin + UDP (R02018, EC 1.17.4.1). Catalysed by ribonucleoside-diphosphate reductase subunit M1: Rrm1; ribonucleoside-diphosphate reductase subunit M2: Rrm2, Rrm2b.
8) dUDP <=> dUTP. ATP + dUDP <=> ADP + dUTP (R02331, EC 2.7.4.6). Catalysed by nucleoside-diphosphate kinase: Nme7, Nme1, Nme2, Nme6, Nme4, Nme3; adenylate/nucleoside-diphosphate kinase: Ak9.

Reaction sequence 19 (genes listed for only part of it):
1) UDP-glucose <=> UDP-glucuronate. UDP-glucose + H2O + 2 NAD+ <=> UDP-glucuronate + 2 NADH + 2 H+ (R00286, EC 1.1.1.22). Catalysed by UDPglucose 6-dehydrogenase: Ugdh (22235).
2) UDP-glucuronate <=> beta-D-Glucuronoside. UDP-glucuronate + ROH <=> UDP + beta-D-Glucuronoside (R01383, EC 2.4.1.17). Catalysed by glucuronosyltransferase: Ugt2b38 (100559), Ugt2b34 (100727), Ugt2b37 (112417), Ugt1a2 (22236), Ugt2b5 (22238), Ugt2b36 (231396), Ugt2b35 (243085), Ugt1a10 (394430), Ugt1a7c (394432), Ugt1a5 (394433), Ugt1a9 (394434), Ugt1a6b (394435), Ugt1a1 (394436), Ugt2a2 (552899), Ugt1a8 (613123), Ugt2b1 (71773), Ugt2a3 (72094), Ugt2a1 (94215), Ugt1a6a (94284).
3) beta-D-Glucuronoside <=> D-Glucuronate. H2O + beta-D-Glucuronoside <=> D-Glucuronate + Alcohol (R01478, EC 3.2.1.31). Catalysed by beta-glucuronidase: Gusb (110006); klotho: Kl (16591).
4) D-Glucuronate <=> L-Gulonate. L-Gulonate + NADP+ <=> D-Glucuronate + NADPH + H+ (R01481, EC 1.1.1.2). Catalysed by alcohol dehydrogenase (NADP+): Akr1a1 (58810).
5) L-Gulonate <=> 3-Dehydro-L-gulonate. L-Gulonate + NAD+ <=> 3-Dehydro-L-gulonate + NADH + H+ (R02640, EC 1.1.1.45). Catalysed by L-gulonate 3-dehydrogenase: Cryl1 (68631).
6) 3-Dehydro-L-gulonate <=> L-Xylulose. Reaction R01905. No gene is listed for this step.
7) L-Xylulose <=> Xylitol. Xylitol + NADP+ <=> L-Xylulose + NADPH + H+ (R01904, EC 1.1.1.10). Catalysed by L-xylulose reductase: Dcxr (67880).
8) Xylitol <=> D-Xylulose. Xylitol + NAD+ <=> D-Xylulose + NADH + H+ (R01896, EC 1.1.1.14). Catalysed by L-iditol 2-dehydrogenase: Sord (20322).
9) D-Xylulose <=> D-Xylulose 5-phosphate. ATP + D-Xylulose <=> ADP + D-Xylulose 5-phosphate (R01639, EC 2.7.1.17). Catalysed by xylulokinase: Xylb (102448).

Reaction sequence 20 (genes listed for only part of it):
1) Heparan sulfate <=> (GlcA)2 (GlcN)1 (GlcNAc)1 (LIdoA)1 (S)4. Heparan sulfate + H2O <=> Heparan sulfate + G13034 (R07811, EC 3.2.1.166, 3.2.1.-). Catalysed by heparanase: Hpse (15442); heparanase 2: Hpse2 (545291).
2) (GlcA)2 (GlcN)1 (GlcNAc)1 (LIdoA)1 (S)4 <=> (GlcA)2 (GlcN)1 (GlcNAc)1 (LIdoA)1 (S)3. G13034 + H2O <=> G13035 + Sulfate (R07812, EC 3.1.6.13). Catalysed by iduronate 2-sulfatase: Ids (15931).
3) (GlcA)2 (GlcN)1 (GlcNAc)1 (LIdoA)1 (S)3 <=> (GlcA)2 (GlcN)1 (GlcNAc)1 (S)3. G13035 + H2O <=> G13036 + L-Iduronic acid (R07813, EC 3.2.1.76). Catalysed by L-iduronidase: Idua (15932).
4) (GlcA)2 (GlcN)1 (GlcNAc)1 (S)3 <=> (GlcA)2 (GlcN)1 (GlcNAc)1 (S)2. G13036 + H2O <=> G13037 + Sulfate (R07814, EC 3.10.1.1). Catalysed by N-sulfoglucosamine sulfohydrolase: Sgsh (27029).
5) (GlcA)2 (GlcN)1 (GlcNAc)1 (S)2 <=> (GlcA)2 (GlcNAc)2 (S)2. Acetyl-CoA + G13037 <=> CoA + G13038 (R07815, EC 2.3.1.78). Catalysed by heparan-alpha-glucosaminide N-acetyltransferase: Hgsnat (52120).
6) (GlcA)2 (GlcNAc)2 (S)2 <=> (GlcA)2 (GlcNAc)1 (S)2. G13038 + H2O <=> G13039 + N-Acetyl-D-glucosamine (R07816, EC 3.2.1.50). Catalysed by alpha-N-acetylglucosaminidase: Naglu (27419).
7) (GlcA)2 (GlcNAc)1 (S)2 <=> (GlcA)2 (GlcNAc)1 (S)1. Reaction R07817. No gene is listed for this step.
8) (GlcA)2 (GlcNAc)1 (S)1 <=> (GlcA)1 (GlcNAc)1 (S)1. G13040 + H2O <=> G09660 + D-Glucuronate (R07818, EC 3.2.1.31). Catalysed by beta-glucuronidase: Gusb.
9) (GlcA)1 (GlcNAc)1 (S)1 <=> (GlcA)1 (GlcNAc)1. G09660 + H2O <=> G02632 + Sulfate (R07819, EC 3.1.6.14). Catalysed by N-acetylglucosamine-6-sulfatase: Gns (75612).

Reaction sequence 21:
1) (6Z,9Z,12Z,15Z,18Z,21Z)-Tetracosahexaenoyl-CoA => (2E,6Z,9Z,12Z,15Z,18Z,21Z)-Tetracosaheptaenoyl-CoA. (6Z,9Z,12Z,15Z,18Z,21Z)-Tetracosahexaenoyl-CoA + Oxygen <=> (2E,6Z,9Z,12Z,15Z,18Z,21Z)-Tetracosaheptaenoyl-CoA + Hydrogen peroxide (R07934, EC 1.3.3.6). Catalysed by acyl-CoA oxidase: Acox1, Acox3.
2) (2E,6Z,9Z,12Z,15Z,18Z,21Z)-Tetracosaheptaenoyl-CoA => (3R,6Z,9Z,12Z,15Z,18Z,21Z)-3-Hydroxytetracosahexaenoyl-CoA. (3R,6Z,9Z,12Z,15Z,18Z,21Z)-3-Hydroxytetracosahexaenoyl-CoA <=> (2E,6Z,9Z,12Z,15Z,18Z,21Z)-Tetracosaheptaenoyl-CoA + H2O (R07935, EC 4.2.1.119). Catalysed by (3R)-3-hydroxyacyl-CoA dehydrogenase / 3a,7a,12a-trihydroxy-5b-cholest-24-enoyl-CoA hydratase / enoyl-CoA hydratase 2: Hsd17b4 (15488).
3) (3R,6Z,9Z,12Z,15Z,18Z,21Z)-3-Hydroxytetracosahexaenoyl-CoA => (6Z,9Z,12Z,15Z,18Z,21Z)-3-Oxotetracosahexaenoyl-CoA. (3R,6Z,9Z,12Z,15Z,18Z,21Z)-3-Hydroxytetracosahexaenoyl-CoA + NAD+ <=> (6Z,9Z,12Z,15Z,18Z,21Z)-3-Oxotetracosahexaenoyl-CoA + NADH + H+ (R07936, EC 1.1.1.-). Catalysed by (3R)-3-hydroxyacyl-CoA dehydrogenase / 3a,7a,12a-trihydroxy-5b-cholest-24-enoyl-CoA hydratase / enoyl-CoA hydratase 2: Hsd17b4.
4) (6Z,9Z,12Z,15Z,18Z,21Z)-3-Oxotetracosahexaenoyl-CoA => (4Z,7Z,10Z,13Z,16Z,19Z)-Docosahexaenoyl-CoA. (4Z,7Z,10Z,13Z,16Z,19Z)-Docosahexaenoyl-CoA + Acetyl-CoA <=> CoA + (6Z,9Z,12Z,15Z,18Z,21Z)-3-Oxotetracosahexaenoyl-CoA (R07937, EC 2.3.1.16, 2.3.1.176). Catalysed by acetyl-CoA acyltransferase 1: Acaa1a, Acaa1b; sterol carrier protein 2: Scp2 (20280).
5) New starting compound: (6Z,9Z,12Z,15Z,18Z)-Tetracosapentaenoyl-CoA => (2E,6Z,9Z,12Z,15Z,18Z)-Tetracosahexaenoyl-CoA. (6Z,9Z,12Z,15Z,18Z)-Tetracosapentaenoyl-CoA + Oxygen <=> (2E,6Z,9Z,12Z,15Z,18Z)-Tetracosahexaenoyl-CoA + Hydrogen peroxide (R07950, EC 1.3.3.6). Catalysed by acyl-CoA oxidase: Acox1, Acox3.
6) (2E,6Z,9Z,12Z,15Z,18Z)-Tetracosahexaenoyl-CoA => (3R,6Z,9Z,12Z,15Z,18Z)-3-Hydroxytetracosapentaenoyl-CoA. (3R,6Z,9Z,12Z,15Z,18Z)-3-Hydroxytetracosapentaenoyl-CoA <=> (2E,6Z,9Z,12Z,15Z,18Z)-Tetracosahexaenoyl-CoA + H2O (R07951, EC 4.2.1.119). Catalysed by (3R)-3-hydroxyacyl-CoA dehydrogenase / 3a,7a,12a-trihydroxy-5b-cholest-24-enoyl-CoA hydratase / enoyl-CoA hydratase 2: Hsd17b4.
7) (3R,6Z,9Z,12Z,15Z,18Z)-3-Hydroxytetracosapentaenoyl-CoA => (6Z,9Z,12Z,15Z,18Z)-3-Oxotetracosapentaenoyl-CoA. (3R,6Z,9Z,12Z,15Z,18Z)-3-Hydroxytetracosapentaenoyl-CoA + NAD+ <=> (6Z,9Z,12Z,15Z,18Z)-3-Oxotetracosapentaenoyl-CoA + NADH + H+ (R07952, EC 1.1.1.-). Catalysed by (3R)-3-hydroxyacyl-CoA dehydrogenase / 3a,7a,12a-trihydroxy-5b-cholest-24-enoyl-CoA hydratase / enoyl-CoA hydratase 2: Hsd17b4.
8) (6Z,9Z,12Z,15Z,18Z)-3-Oxotetracosapentaenoyl-CoA => (4Z,7Z,10Z,13Z,16Z)-Docosapentaenoyl-CoA. (4Z,7Z,10Z,13Z,16Z)-Docosapentaenoyl-CoA + Acetyl-CoA <=> CoA + (6Z,9Z,12Z,15Z,18Z)-3-Oxotetracosapentaenoyl-CoA (R07953, EC 2.3.1.16, 2.3.1.176). Catalysed by acetyl-CoA acyltransferase 1: Acaa1a, Acaa1b; sterol carrier protein 2: Scp2.

Reaction sequence 22:
1) Glycine <=> 5-Aminolevulinate. Succinyl-CoA + Glycine <=> 5-Aminolevulinate + CoA + CO2 (R00830, EC 2.3.1.37). Catalysed by 5-aminolevulinate synthase: Alas1 (11655), Alas2 (11656).
2) 5-Aminolevulinate <=> Porphobilinogen. 2 5-Aminolevulinate <=> Porphobilinogen + 2 H2O (R00036, EC 4.2.1.24). Catalysed by porphobilinogen synthase: Alad (17025).
3) Porphobilinogen <=> Hydroxymethylbilane. 4 Porphobilinogen + H2O <=> Hydroxymethylbilane + 4 Ammonia (R00084, EC 2.5.1.61). Catalysed by hydroxymethylbilane synthase: Hmbs (15288).
4) Hydroxymethylbilane <=> Uroporphyrinogen III. Hydroxymethylbilane <=> Uroporphyrinogen III + H2O (R03165, EC 4.2.1.75). Catalysed by uroporphyrinogen-III synthase: Uros (22276).
5) Uroporphyrinogen III <=> Coproporphyrinogen III. Uroporphyrinogen III <=> Coproporphyrinogen III + 4 CO2 (R03197, EC 4.1.1.37). Catalysed by uroporphyrinogen decarboxylase: Urod (22275).
6) Coproporphyrinogen III <=> Protoporphyrinogen IX. Coproporphyrinogen III + Oxygen <=> Protoporphyrinogen IX + 2 CO2 + 2 H2O (R03220, EC 1.3.3.3). Catalysed by coproporphyrinogen III oxidase: Cpox (12892).
7) Protoporphyrinogen IX <=> Protoporphyrin. Protoporphyrinogen IX + 3 Oxygen <=> Protoporphyrin + 3 Hydrogen peroxide (R03222, EC 1.3.3.4). Catalysed by protoporphyrinogen/coproporphyrinogen III oxidase: Ppox (19044).
8) Protoporphyrin <=> Heme. Protoporphyrin + Fe2+ <=> Heme + 2 H+ (R00310, EC 4.98.1.1). Catalysed by protoporphyrin/coproporphyrin ferrochelatase: Fech (14151).

Reaction sequence 23:
1) (25S)-3alpha,7alpha,12alpha-Trihydroxy-5beta-cholestan-26-oyl-CoA <=> (24E)-3alpha,7alpha,12alpha-Trihydroxy-5beta-cholest-24-enoyl-CoA. (25S)-3alpha,7alpha,12alpha-Trihydroxy-5beta-cholestan-26-oyl-CoA + Acceptor <=> (24E)-3alpha,7alpha,12alpha-Trihydroxy-5beta-cholest-24-enoyl-CoA + Reduced acceptor (R08735, EC 1.17.99.3). Catalysed by 3alpha,7alpha,12alpha-trihydroxy-5beta-cholestanoyl-CoA 24-hydroxylase: Acox2 (93732).
2) (24E)-3alpha,7alpha,12alpha-Trihydroxy-5beta-cholest-24-enoyl-CoA <=> (24R,25R)-3alpha,7alpha,12alpha,24-Tetrahydroxy-5beta-cholestanoyl-CoA. (24R,25R)-3alpha,7alpha,12alpha,24-Tetrahydroxy-5beta-cholestanoyl-CoA <=> (24E)-3alpha,7alpha,12alpha-Trihydroxy-5beta-cholest-24-enoyl-CoA + H2O (R04813, EC 4.2.1.107). Catalysed by (3R)-3-hydroxyacyl-CoA dehydrogenase / 3a,7a,12a-trihydroxy-5b-cholest-24-enoyl-CoA hydratase / enoyl-CoA hydratase 2: Hsd17b4.
3) (24R,25R)-3alpha,7alpha,12alpha,24-Tetrahydroxy-5beta-cholestanoyl-CoA <=> 3alpha,7alpha,12alpha-Trihydroxy-5beta-24-oxocholestanoyl-CoA. (24R,25R)-3alpha,7alpha,12alpha,24-Tetrahydroxy-5beta-cholestanoyl-CoA + NAD+ <=> 3alpha,7alpha,12alpha-Trihydroxy-5beta-24-oxocholestanoyl-CoA + NADH + H+ (R04812, EC 1.1.1.-). Catalysed by (3R)-3-hydroxyacyl-CoA dehydrogenase / 3a,7a,12a-trihydroxy-5b-cholest-24-enoyl-CoA hydratase / enoyl-CoA hydratase 2: Hsd17b4.
4) 3alpha,7alpha,12alpha-Trihydroxy-5beta-24-oxocholestanoyl-CoA <=> Choloyl-CoA. Propanoyl-CoA + Choloyl-CoA <=> CoA + 3alpha,7alpha,12alpha-Trihydroxy-5beta-24-oxocholestanoyl-CoA (R03719, EC 2.3.1.176). Catalysed by sterol carrier protein 2: Scp2.
5) New starting compound: (25S)-3alpha,7alpha-Dihydroxy-5beta-cholestanoyl-CoA <=> (24E)-3alpha,7alpha-Dihydroxy-5beta-cholest-24-enoyl-CoA. (25S)-3alpha,7alpha-Dihydroxy-5beta-cholestanoyl-CoA + Acceptor <=> (24E)-3alpha,7alpha-Dihydroxy-5beta-cholest-24-enoyl-CoA + Reduced acceptor (R08740, EC 1.17.99.3). Catalysed by 3alpha,7alpha,12alpha-trihydroxy-5beta-cholestanoyl-CoA 24-hydroxylase: Acox2.
6) (24E)-3alpha,7alpha-Dihydroxy-5beta-cholest-24-enoyl-CoA <=> (24R,25R)-3alpha,7alpha,24-Trihydroxy-5beta-cholestanoyl-CoA. (24E)-3alpha,7alpha-Dihydroxy-5beta-cholest-24-enoyl-CoA + H2O <=> (24R,25R)-3alpha,7alpha,24-Trihydroxy-5beta-cholestanoyl-CoA (R04809, EC 4.2.1.107). Catalysed by (3R)-3-hydroxyacyl-CoA dehydrogenase / 3a,7a,12a-trihydroxy-5b-cholest-24-enoyl-CoA hydratase / enoyl-CoA hydratase 2: Hsd17b4.
7) (24R,25R)-3alpha,7alpha,24-Trihydroxy-5beta-cholestanoyl-CoA <=> 3alpha,7alpha-Dihydroxy-5beta-24-oxocholestanoyl-CoA. (24R,25R)-3alpha,7alpha,24-Trihydroxy-5beta-cholestanoyl-CoA + NAD+ <=> 3alpha,7alpha-Dihydroxy-5beta-24-oxocholestanoyl-CoA + NADH + H+ (R04810, EC 1.1.1.-). Catalysed by (3R)-3-hydroxyacyl-CoA dehydrogenase / 3a,7a,12a-trihydroxy-5b-cholest-24-enoyl-CoA hydratase / enoyl-CoA hydratase 2: Hsd17b4.
8) 3alpha,7alpha-Dihydroxy-5beta-24-oxocholestanoyl-CoA <=> Chenodeoxycholoyl-CoA. Propanoyl-CoA + Chenodeoxycholoyl-CoA <=> CoA + 3alpha,7alpha-Dihydroxy-5beta-24-oxocholestanoyl-CoA (R04811, EC 2.3.1.176). Catalysed by sterol carrier protein 2: Scp2.

Reaction sequence 24:
1) L-Tryptophan <=> L-Formylkynurenine. L-Tryptophan + Oxygen <=> L-Formylkynurenine (R00678, EC 1.13.11.11, 1.13.11.52). Catalysed by tryptophan 2,3-dioxygenase: Tdo2 (56720); indoleamine 2,3-dioxygenase: Ido1 (15930), Ido2 (209176).
2) L-Formylkynurenine <=> L-Kynurenine. L-Formylkynurenine + H2O <=> Formate + L-Kynurenine (R01959, EC 3.5.1.9). Catalysed by arylformamidase: Afmid (71562).
3) L-Kynurenine <=> 3-Hydroxy-L-kynurenine. L-Kynurenine + Oxygen + NADPH + H+ <=> 3-Hydroxy-L-kynurenine + NADP+ + H2O (R01960, EC 1.14.13.9). Catalysed by kynurenine 3-monooxygenase: Kmo (98256).
4) 3-Hydroxy-L-kynurenine <=> 3-Hydroxyanthranilate. 3-Hydroxy-L-kynurenine + H2O <=> 3-Hydroxyanthranilate + L-Alanine (R02668, EC 3.7.1.3). Catalysed by kynureninase: Kynu (70789).
5) 3-Hydroxyanthranilate <=> 2-Amino-3-carboxymuconate semialdehyde. 3-Hydroxyanthranilate + Oxygen <=> 2-Amino-3-carboxymuconate semialdehyde (R02665, EC 1.13.11.6). Catalysed by 3-hydroxyanthranilate 3,4-dioxygenase: Haao (107766).
6) 2-Amino-3-carboxymuconate semialdehyde <=> Quinolinate. Quinolinate + H2O <=> 2-Amino-3-carboxymuconate semialdehyde (R04293). Non-enzymatic.
7) Quinolinate <=> Nicotinate D-ribonucleotide. Nicotinate D-ribonucleotide + Diphosphate + CO2 <=> Quinolinate + 5-Phospho-alpha-D-ribose 1-diphosphate (R03348, EC 2.4.2.19). Catalysed by nicotinate-nucleotide pyrophosphorylase (carboxylating): Qprt (67375).
8) Nicotinate D-ribonucleotide <=> Deamino-NAD+. ATP + Nicotinate D-ribonucleotide <=> Diphosphate + Deamino-NAD+ (R03005, EC 2.7.7.1, 2.7.7.18). Catalysed by nicotinamide mononucleotide adenylyltransferase: Nmnat2 (226518), Nmnat1 (66454), Nmnat3 (74080).
9) Deamino-NAD+ <=> NAD+. ATP + Deamino-NAD+ + L-Glutamine + H2O <=> AMP + Diphosphate + NAD+ + L-Glutamate (R00257, EC 6.3.5.1). Catalysed by NAD+ synthase (glutamine-hydrolysing): Nadsyn1 (78914).

Reaction sequence 25:
1) Pregnenolone <=> 17alpha-Hydroxypregnenolone. Pregnenolone + [Reduced NADPH---hemoprotein reductase] + Oxygen <=> 17alpha-Hydroxypregnenolone + [Oxidized NADPH---hemoprotein reductase] + H2O (R03783, EC 1.14.14.19). Catalysed by steroid 17alpha-monooxygenase / 17alpha-hydroxyprogesterone deacetylase: Cyp17a1 (13074).
2) 17alpha-Hydroxypregnenolone <=> 17alpha-Hydroxyprogesterone. 17alpha-Hydroxypregnenolone + NAD+ <=> 17alpha-Hydroxyprogesterone + NADH + H+ (R03327, EC 1.1.1.145, 5.3.3.1). Catalysed by 3beta-hydroxy-Delta5-steroid dehydrogenase / steroid Delta-isomerase: Hsd3b8 (100043456), Hsd3b9 (100043461), Hsd3b1 (15492), Hsd3b2 (15493), Hsd3b3 (15494), Hsd3b4 (15495), Hsd3b5 (15496), Hsd3b6 (15497).
3) 17alpha-Hydroxyprogesterone <=> 5alpha-Pregnan-17alpha-ol-3,20-dione. 5alpha-Pregnan-17alpha-ol-3,20-dione + NADP+ <=> 17alpha-Hydroxyprogesterone + NADPH + H+ (R13215, EC 1.3.1.22). Catalysed by 3-oxo-5-alpha-steroid 4-dehydrogenase 1: Srd5a1 (78925).
4) 5alpha-Pregnan-17alpha-ol-3,20-dione <=> 5alpha-Pregnane-3alpha,17alpha-diol-20-one. 5alpha-Pregnan-17alpha-ol-3,20-dione + NADH + H+ <=> 5alpha-Pregnane-3alpha,17alpha-diol-20-one + NAD+ (R13216, EC 1.1.1.239). Catalysed by 17beta-estradiol 17-dehydrogenase / all-trans-retinol dehydrogenase (NAD+) / 3alpha(17beta)-hydroxysteroid dehydrogenase (NAD+): Hsd17b6 (27400).
5) 5alpha-Pregnane-3alpha,17alpha-diol-20-one <=> Androsterone. 5alpha-Pregnane-3alpha,17alpha-diol-20-one + [Reduced NADPH---hemoprotein reductase] + Oxygen <=> Androsterone + Acetate + [Oxidized NADPH---hemoprotein reductase] + H2O (R13218, EC 1.14.14.32). Catalysed by steroid 17alpha-monooxygenase / 17alpha-hydroxyprogesterone deacetylase: Cyp17a1.
6) Androsterone <=> Androstan-3alpha,17beta-diol. Androstan-3alpha,17beta-diol + NAD+ <=> Androsterone + NADH + H+ (R13039, EC 1.1.1.-). Catalysed by hydroxysteroid 17beta dehydrogenase 11: Hsd17b11 (114664). Alternatively: Androsterone + NADPH + H+ <=> Androstan-3alpha,17beta-diol + NADP+ (R13219, EC 1.1.1.64). Catalysed by testosterone 17beta-dehydrogenase (NADP+): Hsd17b3 (15487).
7) Androstan-3alpha,17beta-diol <=> Dihydrotestosterone. Androstan-3alpha,17beta-diol + NAD+ <=> Dihydrotestosterone + NADH + H+ (R04330, EC 1.1.1.239, 1.1.1.-). Catalysed by 17beta-estradiol 17-dehydrogenase / all-trans-retinol dehydrogenase (NAD+) / 3alpha(17beta)-hydroxysteroid dehydrogenase (NAD+): Hsd17b6; 11-cis-retinol dehydrogenase / 3alpha-hydroxysteroid dehydrogenase: Rdh5 (19682); retinol dehydrogenase / 3alpha-hydroxysteroid dehydrogenase: Dhrs9 (241452).

Reaction sequence 26:
1) 4-Hydroxybenzoate + all-trans-Polyprenyl diphosphate <=> 4-Hydroxy-3-polyprenylbenzoate. all-trans-Polyprenyl diphosphate + 4-Hydroxybenzoate <=> 4-Hydroxy-3-polyprenylbenzoate + Diphosphate (R05000, EC 2.5.1.39). Catalysed by 4-hydroxybenzoate polyprenyltransferase: Coq2 (71883).

The pathway described above: Metabolic pathways - Mus musculus (house mouse)
KEGG pathway mmu01100
